One subsystem of SRR9220585.asm1 (Gibbons-Lab/2021_microbiome_course_data), a genome-scale metabolic model of an organism or community that the file does not name: 7 reactions and 13 genes.
The model file names no subsystems; reactions are grouped by the subsystem or pathway that their identifiers have in BiGG, VMH, KEGG or MetaCyc, so a group may be only a fragment of its pathway.

1. Fatty acid  CoA ligase  hexadecanoate, EC 6.2.1.3
   ATP + CoA + Hexadecanoate (n-C16:0) → AMP + Palmitoyl-CoA (n-C16:0CoA) + Diphosphate  (cytosol)
   Genes: k141_10_193 or k141_10_369 or k141_1135_19 or k141_131_8 or k141_1341_22 or k141_159_3 or k141_2069_52 or k141_2086_7 or k141_2088_13 or k141_318_16 or k141_40_53 or k141_484_15
   Rhea 30751, 30752; KEGG R01280; MetaNetX MNXR99153

2. Fatty acid  CoA ligase  hexadecenoate
   ATP + CoA + Hexadecenoate (n-C16:1) → AMP + Hexadecenoyl-CoA (n-C16:1CoA) + Diphosphate  (cytosol)
   Genes: k141_10_193 or k141_10_369 or k141_1135_19 or k141_131_8 or k141_1341_22 or k141_159_3 or k141_2069_52 or k141_2086_7 or k141_2088_13 or k141_318_16 or k141_484_15
   MetaNetX MNXR99156

3. Fatty acid  CoA ligase  octadecanoate, EC 6.2.1.3
   ATP + CoA + Octadecanoate (n-C18:0) → AMP + Diphosphate + Stearoyl-CoA (n-C18:0CoA)  (cytosol)
   Genes: k141_10_193 or k141_10_369 or k141_1135_19 or k141_131_8 or k141_159_3 or k141_2069_52 or k141_2086_7 or k141_2088_13 or k141_484_15
   Rhea 33615, 33616; MetaNetX MNXR99164

4. Fatty acid  CoA ligase  octadecenoate
   ATP + CoA + Octadecenoate (n-C18:1) → AMP + Octadecenoyl-CoA (n-C18:1CoA) + Diphosphate  (cytosol)
   Genes: k141_10_193 or k141_10_369 or k141_1135_19 or k141_131_8 or k141_1341_22 or k141_159_3 or k141_1990_62 or k141_2069_52 or k141_2086_7 or k141_2088_13 or k141_318_16 or k141_40_53 or k141_484_15
   MetaNetX MNXR99168

5. Fatty-acid--CoA ligase
   ATP + CoA + Vaccenic acid → AMP + Diphosphate + Vaccenyl coenzyme A  (cytosol)
   Genes: k141_10_193 or k141_131_8 or k141_159_3 or k141_2069_52 or k141_2088_13
   MetaNetX MNXR99170

6. Linoleic acid:CoA ligase (AMP-forming), EC 6.2.1.3
   ATP + CoA + Linoleic acid (all cis C18:2) n-6 → AMP + Linoleic coenzyme A + Diphosphate  (cytosol)
   Genes: k141_10_193 or k141_10_369 or k141_1135_19 or k141_131_8 or k141_159_3 or k141_2069_52 or k141_2086_7 or k141_2088_13 or k141_484_15
   Rhea 33651, 33652; MetaNetX MNXR99175

7. Fatty-acid--CoA ligase (octanoate), EC 6.2.1.3
   ATP + CoA + Octanoate (n-C8:0) → AMP + Octanoyl-CoA (n-C8:0CoA) + Diphosphate  (cytosol)
   Genes: k141_10_193 or k141_10_369 or k141_1135_19 or k141_131_8 or k141_159_3 or k141_2069_52 or k141_2086_7 or k141_2088_13 or k141_40_53 or k141_484_15
   Rhea 33631, 33632; MetaNetX MNXR99205

Genes: k141_10_193, k141_10_369, k141_1135_19, k141_131_8, k141_1341_22, k141_159_3, k141_2069_52, k141_2086_7, k141_2088_13, k141_318_16, k141_40_53, k141_484_15, k141_1990_62

Subsystem: Fatty acid activation